One subsystem of Lactobacillus aviarius strain UMNLAv8 (Tjmoutinho/Lactobacillus), a genome-scale metabolic model of Ligilactobacillus aviarius: 3 reactions.
The model file names no subsystems; reactions are grouped by the subsystem or pathway that their identifiers have in BiGG, VMH, KEGG or MetaCyc, so a group may be only a fragment of its pathway.

1. rxn03012, EC 3.5.99.-
   L-2-Amino-6-oxopimelate -> H2O + H+ + tetrahydrodipicolinate  (cytosol)

2. UDP-N-acetylmuramoyl-L-alanyl-D-glutamate:(L)-meso-2,6-diaminoheptanedioate gamma-ligase (ADP-forming), EC 6.3.2.13
   ATP + meso-2,6-Diaminopimelate + UDP-N-acetylmuramoyl-L-alanyl-D-glutamate -> ADP + Phosphate + H+ + UDP-N-acetylmuramoyl-L-alanyl-D-gamma-glutamyl-meso-2-6-diaminopimelate  (cytosol)

3. UDP-N-acetylmuramoyl-L-alanyl-D-glutamyl-meso-2,6-diaminoheptanedioate:D-alanyl-D-alanine ligase(ADP-forming), EC 6.3.2.10, 6.3.2.15
   ATP + Ala-Ala + UDP-N-acetylmuramoyl-L-alanyl-D-gamma-glutamyl-meso-2-6-diaminopimelate -> ADP + Phosphate + H+ + UDP-N-acetylmuramoyl-L-alanyl-D-glutamyl-6-carboxy-L-lysyl-D-alanyl- D-alanine  (cytosol)

Subsystem: Lysine biosynthesis